Pyruvate metabolism in Staphylococcus aureus subsp aureus 55 2053
Subsystem of AGORA2 Staphylococcus aureus subsp aureus 55 2053, a genome-scale metabolic model of Staphylococcus aureus subsp aureus 55 2053, version 2.01. It holds 22 reactions and 27 genes.

reaction | equation | compartment | EC | gene rule | PMID
aldehyde dehydrogenase (aminoacetaldehyde, nad[c]) | Aminoacetaldehyde + Water + Nicotinamide adenine dinucleotide <=> Glycine + 2 proton + Nicotinamide adenine dinucleotide - reduced | cytosol | 1.2.1.3 | SAAG_RS10750 or SAAG_RS09720 | -
acetoin dehydrogenase | (R)-Acetoin + Nicotinamide adenine dinucleotide => Diacetyl + proton + Nicotinamide adenine dinucleotide - reduced | cytosol | 1.1.1.5 | SAAG_RS00370 | -
2-Oxogluterate synthase | Carbon dioxide + Nicotinamide adenine dinucleotide - reduced + Succinyl-CoA => 2-Oxoglutarate + Coenzyme A + Nicotinamide adenine dinucleotide | cytosol | 1.2.4.2, 1.8.1.4, 2.3.1.61 | SAAG_RS06540 or SAAG_RS06535 | -
alcohol dehydrogenase (glycerol) | D-Glyceraldehyde + proton + Nicotinamide adenine dinucleotide - reduced <=> Glycerol + Nicotinamide adenine dinucleotide | cytosol | 1.1.1.1 | SAAG_RS00485 or SAAG_RS13790 or SAAG_RS02550 | -
Dihydroxyacetone phosphotransferase | glycerone + Phosphoenolpyruvate => Dihydroxyacetone phosphate + Pyruvate | cytosol | 2.7.1.121 | SAAG_RS02790 or SAAG_RS02790 or SAAG_RS02785 or SAAG_RS02780 | -
D-Lactate Dehydrogenase | D-lactate + Nicotinamide adenine dinucleotide <=> proton + Nicotinamide adenine dinucleotide - reduced + Pyruvate | cytosol | 1.1.1.28 | SAAG_RS13075 or SAAG_RS12880 | -
pyruvate formate lyase | Coenzyme A + Pyruvate => Acetyl-CoA + Formate | cytosol | 2.3.1.54 | SAAG_RS00820 or SAAG_RS00825 | -
acetaldehyde dehydrogenase (acetylating) | Acetaldehyde + Coenzyme A + Nicotinamide adenine dinucleotide <=> Acetyl-CoA + proton + Nicotinamide adenine dinucleotide - reduced | cytosol | 1.2.1.10 | SAAG_RS00485 | -
Acetyl-CoA:carbon-dioxide ligase (ADP-forming) | Acetyl-CoA + Carboxybiotin-carboxyl-carrier protein => Holocarboxylase (biotin covalent bound to Lys residue of apoC) + Malonyl-CoA | cytosol | 6.4.1.2 | SAAG_RS08345 and SAAG_RS08340 | -
phosphotransacetylase | Acetyl-CoA + hydrogenphosphate <=> Acetyl phosphate + Coenzyme A | cytosol | 2.3.1.8 | SAAG_RS02455 | -
acetate kinase | Acetate + ATP <=> Acetyl phosphate + ADP | cytosol | 2.7.2.1 | SAAG_RS08400 | -
acylphosphatase (2) | Acetyl phosphate + Water => Acetate + proton + hydrogenphosphate | cytosol | 3.6.1.7 | SAAG_RS06495 | -
pyruvate oxidase | Water + Pyruvate + Ubiquinone-8 => Acetate + Carbon dioxide + Ubiquinol-8 | cytosol | 1.2.2.2 | SAAG_RS12970 or SAAG_RS12970 | -
pyruvate decarboxylase | proton + Pyruvate => Acetaldehyde + Carbon dioxide | cytosol | 4.1.1.1 | SAAG_RS00680 | -
Hydroxyacylglutathione Hydrolase | Water + (R)-S-lactoylglutathionate(1-) => Reduced glutathione + proton + D-lactate | cytosol | 3.1.2.6 | SAAG_RS07580 | -
D-Lactate dehydrogenase irreversible | 2 Ferricytochrome c + D-lactate => 2 Ferrocytochrome C + 2 proton + Pyruvate | cytosol | 1.1.2.4, 1.1.2.5 | SAAG_RS12880 or SAAG_RS13075 | -
D-lactate dehydrogenase | D-lactate + Ubiquinone-8 => Pyruvate + Ubiquinol-8 | cytosol | 1.1.2.4 | SAAG_RS12880 or SAAG_RS13075 | -
Lactaldehyde Dehydrogenase | Water + (S)-lactaldehyde + Nicotinamide adenine dinucleotide => 2 proton + L-lactate + Nicotinamide adenine dinucleotide - reduced | cytosol | 1.2.1.22 | SAAG_RS00580 | -
L-Lactate dehydrogenase, irreversible | 2 Ferricytochrome c + L-lactate => 2 Ferrocytochrome C + 2 proton + Pyruvate | cytosol | - | SAAG_RS13280 or SAAG_RS00950 | -
L-Lactate dehydrogenase (ubiquinone) | L-lactate + Ubiquinone-8 => Pyruvate + Ubiquinol-8 | cytosol | 1.1.2.3 | SAAG_RS00950 or SAAG_RS13280 | -
L-Lactate dehydrogenase (menaquinone) | L-lactate + Menaquinone 8 => Menaquinol 8 + Pyruvate | cytosol | 1.1.2.3 | SAAG_RS00950 or SAAG_RS13280 | -
Malic Enzyme (NADP) | L-malate + Nicotinamide adenine dinucleotide phosphate => Carbon dioxide + Nicotinamide adenine dinucleotide phosphate - reduced + Pyruvate | cytosol | 1.1.1.40 | SAAG_RS08350 | -

Genes: SAAG_RS10750, SAAG_RS09720, SAAG_RS00485, SAAG_RS08345, SAAG_RS08340, SAAG_RS08400, SAAG_RS00370, SAAG_RS06495, SAAG_RS06540, SAAG_RS06535, SAAG_RS13790, SAAG_RS02550, SAAG_RS02790, SAAG_RS02785, SAAG_RS02780, SAAG_RS12880, SAAG_RS13075, SAAG_RS07580, SAAG_RS00580, SAAG_RS13280, SAAG_RS00950, SAAG_RS08350, SAAG_RS00820, SAAG_RS00825, SAAG_RS12970, SAAG_RS02455, SAAG_RS00680